One subsystem of Path2Models BMID000000140763, a genome-scale metabolic model of Salinispora arenicola (strain CNS-205): 16 reactions and 24 genes.
The model assigns no subsystems; reactions are grouped by the KEGG pathway of their KEGG reaction, so a group may be only a fragment of its pathway. Arrows are two-way because the pipeline did not curate directions.

1. CDP-diacylglycerol:L-serine 3-phosphatidyltransferase, EC 2.7.8.8
   H(+) + CMP + 3-sn-phosphatidyl-L-serine ⇌ a CDP-diacylglycerol + L-serine  (intracellular)
   Genes: Sare_4219

2. CTP:phosphatidate cytidyltransferase, EC 2.7.7.41
   H(+) + diphosphate(3-) + a CDP-diacylglycerol ⇌ H(+) + a 1,2-diacylglycerol-3-phosphate + CTP(3-)  (intracellular)
   Genes: Sare_1234 or MetaCyc_GH66_1257_MONOMER

3. acyl-CoA:1-acyl-sn-glycerol-3-phosphate 2-O-acyltransferase, EC 2.3.1.51
   a 1,2-diacylglycerol-3-phosphate + CoA ⇌ 1-acyl-sn-glycerol 3-phosphate + acyl-CoA  (intracellular)
   Genes: Sare_3865

4. acyl-CoA:sn-glycerol-3-phosphate 1-O-acyltransferase, EC 2.3.1.15
   CoA + 1-acyl-sn-glycerol 3-phosphate ⇌ acyl-CoA + sn-glycerol 3-phosphate(2-)  (intracellular)
   Genes: Sare_1176

5. sn-Glycero-3-phosphoethanolamine glycerophosphohydrolase, EC 3.1.4.2, 3.1.4.46
   H2O + sn-glycero-3-phosphoethanolamine zwitterion ⇌ H(+) + ethanolamine + sn-glycerol 3-phosphate(2-)  (intracellular)
   Genes: Sare_2484 or Sare_5023

6. L-1-phosphatidylethanolamine:L-serine phosphatidyltransferase, EC 2.7.8.29
   ethanolamine + 3-sn-phosphatidyl-L-serine ⇌ sn-glycero-3-phosphoethanolamine zwitterion + L-serine  (intracellular)
   Genes: Sare_4218

7. Phsophatidyl-L-serine carboxy-lyase, EC 4.1.1.65
   H(+) + 3-sn-phosphatidyl-L-serine ⇌ CO(2) + sn-glycero-3-phosphoethanolamine zwitterion  (intracellular)
   Genes: Sare_4218 or MetaCyc_GH66_4268_MONOMER

8. sn-Glycerol-3-phosphate:NAD+ 2-oxidoreductase, EC 1.1.1.261, 1.1.1.8, 1.1.1.94
   H(+) + NADH(2-) + glycerone phosphate ⇌ sn-glycerol 3-phosphate(2-) + NAD(+)  (intracellular)
   Genes: Sare_1157

9. sn-Glycerol-3-phosphate:NADP+ 2-oxidoreductase, EC 1.1.1.261, 1.1.1.94
   H(+) + NADPH + glycerone phosphate ⇌ NADP(+) + sn-glycerol 3-phosphate(2-)  (intracellular)
   Genes: Sare_1157 or MetaCyc_GH66_1180_MONOMER

10. sn-Glycerol-3-phosphate:(acceptor) 2-oxidoreductase, EC 1.1.5.3, 1.1.99.5
   H(+) + sn-glycerol 3-phosphate(2-) + FAD ⇌ H(+) + FADH2 + glycerone phosphate  (intracellular)
   Genes: Sare_0315 or Sare_2773 or Sare_4611

11. sn-Glycerol-1-phosphate:NADP 2-oxidoreductase, EC 1.1.1.261
   H(+) + NADPH + glycerone phosphate ⇌ sn-glycerol 1-phosphate(2-) + NADP(+)  (intracellular)
   Genes: MetaCyc_GH66_5063_MONOMER

12. Geranylgeranyl diphosphate:sn-glyceryl phosphate geranylgeranyltransferase, EC 2.5.1.41
   diphosphate(3-) + sn-3-O-(geranylgeranyl)glycerol 1-phosphate(2-) ⇌ sn-glycerol 1-phosphate(2-) + Geranylgeranyl diphosphate  (intracellular)
   Genes: MetaCyc_GH66_4567_MONOMER

13. sn-Glycero-3-phosphocholine glycerophosphohydrolase, EC 3.1.4.2, 3.1.4.46
   H2O + L-alpha-glycerophosphocholine ⇌ H(+) + sn-glycerol 3-phosphate(2-) + choline  (intracellular)
   Genes: Sare_2484 or Sare_5023

14. CDP-diacylglycerol:sn-glycerol-3-phosphate 3-phosphatidyltransferase, EC 2.7.8.5
   H(+) + CMP + 3-(3-sn-phosphatidyl)-sn-glycerol 1-phosphate ⇌ a CDP-diacylglycerol + sn-glycerol 3-phosphate(2-)  (intracellular)
   Genes: Sare_1355 or Sare_1773 or Sare_2525 or Sare_3476 or MetaCyc_GH66_1378_MONOMER

15. Phosphatidylglycerophosphate phosphohydrolase, EC 3.1.3.27
   H2O + 3-(3-sn-phosphatidyl)-sn-glycerol 1-phosphate ⇌ sn-glycerol 3-phosphate(2-) + phosphate  (intracellular)

16. ATP:1,2-diacylglycerol 3-phosphotransferase, EC 2.7.1.107
   H(+) + a 1,2-diacylglycerol-3-phosphate + ADP ⇌ ATP + 1,2-diacyl-sn-glycerol  (intracellular)
   Genes: MetaCyc_GH66_2404_MONOMER or MetaCyc_GH66_2808_MONOMER or MetaCyc_GH66_4128_MONOMER

Subsystem: Glycerophospholipid metabolism